Glycerolipid metabolism in an organism or community that the file does not name
Subsystem of R. opacus model B (LBLQMM/RhodococcusGSM), a genome-scale metabolic model of an organism or community that the file does not name. It holds 3 reactions and 5 genes.
The model file names no subsystems; reactions are grouped by the subsystem or pathway that their identifiers have in BiGG, VMH, KEGG or MetaCyc, so a group may be only a fragment of its pathway.

- D-Glyceraldehyde + H+ + NADPH → Glycerol + NADP+ in the cytosol. Alcohol dehydrogenase  glycerol  NADP (EC 1.1.1.2, 1.1.1.21, 1.1.1.372), encoded by WP_025431806.1 or WP_025431940.1.
- ATP + Dihydroxyacetone → ADP + Dihydroxyacetone phosphate + H+ in the cytosol. Dihydroxyacetone kinase (EC 2.7.1.29), encoded by WP_005250844.1.
- D-Glyceraldehyde + H2O + NAD+ → (R)-Glycerate + 2 H+ + NADH in the cytosol. D-Glyceraldehyde dehydrogenase (EC 1.2.1.3), encoded by WP_005239499.1 or WP_005251153.1.

Genes: WP_025431806.1, WP_025431940.1, WP_005250844.1, WP_005239499.1, WP_005251153.1